Glycolysis/gluconeogenesis in Staphylococcus lugdunensis HKU09-01
Subsystem of AGORA 1.03 Staphylococcus lugdunensis HKU09-01, a genome-scale metabolic model of Staphylococcus lugdunensis HKU09-01. It holds 36 reactions and 42 genes.

1. 6-phospho-beta-glucosidase (6PHBG), EC 3.2.1.86
   Water + Salicin 6-phosphate -> 2-(Hydroxymethyl)phenol + D-Glucose 6-phosphate  (cytosol)
   Genes: g.3016.peg.1170

2. alpha-D-Glucose 6-phosphate ketol-isomerase (G6PI), EC 5.1.3.15, 5.3.1.9
   D-Glucose 6-phosphate <-> beta-D-glucose 6-phosphate  (cytosol)
   Genes: g.3016.peg.832

3. beta-D-Glucose 6-phosphate ketol-isomerase (G6PI3), EC 5.3.1.9
   beta-D-glucose 6-phosphate <-> D-Fructose 6-phosphate  (cytosol)
   Genes: g.3016.peg.832

4. Phosphofructokinase (PFK), EC 2.7.1.11
   ATP + D-Fructose 6-phosphate -> ADP + D-Fructose 1,6-bisphosphate + proton  (cytosol)
   Genes: 698737.3.peg.1169

5. Fructose-Bisphosphate Aldolase (FBA), EC 4.1.2.13
   D-Fructose 1,6-bisphosphate <-> Dihydroxyacetone phosphate + Glyceraldehyde 3-phosphate  (cytosol)
   Genes: 698737.3.peg.380 or 698737.3.peg.881

6. Triose-Phosphate Isomerase (TPI), EC 5.3.1.1
   Dihydroxyacetone phosphate <-> Glyceraldehyde 3-phosphate  (cytosol)
   Genes: 698737.3.peg.1992

7. Glyceraldehyde-3-Phosphate Dehydrogenase (GAPD), EC 1.2.1.12, 1.2.1.59
   Glyceraldehyde 3-phosphate + Nicotinamide adenine dinucleotide + hydrogenphosphate <-> 3-Phospho-D-glyceroyl phosphate + proton + Nicotinamide adenine dinucleotide - reduced  (cytosol)
   Genes: 698737.3.peg.1994

8. Acylphosphatase (ACYP), EC 3.6.1.7
   3-Phospho-D-glyceroyl phosphate + Water -> 3-Phospho-D-glycerate + proton + hydrogenphosphate  (cytosol)
   Genes: g.3016.peg.770

9. Phosphoglycerate Kinase (PGK), EC 2.7.2.3
   3-Phospho-D-glycerate + ATP <-> 3-Phospho-D-glyceroyl phosphate + ADP  (cytosol)
   Genes: 698737.3.peg.1993

10. Diphosphoglyceromutase (DPGM), EC 5.4.2.4
   3-Phospho-D-glyceroyl phosphate <-> 2,3-bisphosphonato-D-glycerate(5-) + proton  (cytosol)
   Genes: g.3016.peg.1131

11. D-Glyceraldehyde-3-phosphate:NADP+ oxidoreductase(phosphorylating) (GAPD_NADP)
   Glyceraldehyde 3-phosphate + Nicotinamide adenine dinucleotide phosphate + hydrogenphosphate <-> 3-Phospho-D-glyceroyl phosphate + proton + Nicotinamide adenine dinucleotide phosphate - reduced  (cytosol)
   Genes: 698737.3.peg.1179

12. Phosphoglycerate Mutase (PGM), EC 5.4.2.1, 5.4.2.11, 5.4.2.12
   D-Glycerate 2-phosphate <-> 3-Phospho-D-glycerate  (cytosol)
   Genes: 698737.3.peg.1991 or 698737.3.peg.569

13. Fructose-Bisphosphatase (FBP), EC 3.1.3.11
   D-Fructose 1,6-bisphosphate + Water -> D-Fructose 6-phosphate + hydrogenphosphate  (cytosol)
   Genes: 698737.3.peg.483

14. Glucose-6-Phosphate Isomerase (PGI), EC 5.3.1.9
   D-Glucose 6-phosphate <-> D-Fructose 6-phosphate  (cytosol)
   Genes: 698737.3.peg.1834

15. Phosphoglucomutase (PGMT), EC 5.4.2.2, 5.4.2.5, 5.4.2.8
   D-Glucose 1-phosphate <-> D-Glucose 6-phosphate  (cytosol)

16. Salicin 6 phosphate glucohydrolase (6PHBG2)
   Water + Salicin 6-phosphate -> 2-(Hydroxymethyl)phenol + beta-D-glucose 6-phosphate  (cytosol)
   Genes: g.3016.peg.1170 or g.3016.peg.1170

17. Arbutin 6-phosphate glucohydrolase (AB6PGH), EC 3.2.1.86
   Arbutin 6-phosphate + Water -> D-Glucose 6-phosphate + Hydroquinone  (cytosol)
   Genes: g.3016.peg.1170

18. Arbutin 6-phosphate glucohydrolase (AB6PGH2)
   Arbutin 6-phosphate + Water -> beta-D-glucose 6-phosphate + Hydroquinone  (cytosol)
   Genes: g.3016.peg.1170 or g.3016.peg.1170

19. alcohol dehydrogenase (ethanol) (ALCD2x), EC 1.1.1.1, 1.1.1.71
   ethanol + Nicotinamide adenine dinucleotide <-> acetaldehyde + proton + Nicotinamide adenine dinucleotide - reduced  (cytosol)
   Genes: g.3016.peg.1147 or g.3016.peg.1147

20. Aldehyde Dehydrogenase (Acetaldehyde, NAD) (ALDD2x), EC 1.2.1.3, 1.2.1.5
   acetaldehyde + Water + Nicotinamide adenine dinucleotide -> acetate + 2 proton + Nicotinamide adenine dinucleotide - reduced  (cytosol)
   Genes: g.3016.peg.2218 or g.3016.peg.2050

21. Acetyl Coenzyme A Synthetase (ACS), EC 6.2.1.1
   acetate + ATP + Coenzyme A -> Acetyl-CoA + AMP + Diphosphate  (cytosol)
   Genes: g.3016.peg.981

22. pyruvate dehydrogenase (dihydrolipoamide) reversible (PDHbr), EC 2.3.1.12, 2.3.1.168
   S-Acetyldihydrolipoamide + Coenzyme A <-> Acetyl-CoA + dihydrolipoamide  (cytosol)
   Genes: g.3016.peg.316 or g.3016.peg.1679

23. pyruvate dehydrogenase (dihydrolipoamide dehydrogenase) (PDHc)
   dihydrolipoamide + Nicotinamide adenine dinucleotide -> proton + lipoamide + Nicotinamide adenine dinucleotide - reduced  (cytosol)
   Genes: g.3016.peg.29 or g.3016.peg.30 or (g.3016.peg.1782 or g.3016.peg.1872) or (g.3016.peg.1461 or g.3016.peg.1124)

24. pyruvate dehydrogenase (lipoamide) (PDHa), EC 1.2.4.1
   proton + lipoamide + pyruvate -> S-Acetyldihydrolipoamide + carbon dioxide  (cytosol)

25. Thiamin diphosphate carboxylase (THMPPC)
   acetaldehyde + Thiamine diphosphate <-> Hydroxy ethyl Thiamin diphosphate  (cytosol)
   Genes: g.3016.peg.1012 or g.3016.peg.1012

26. 6-phospho-beta-glucosidase (BGLA1)
   6-Phospho-beta-D-glucosyl-(1,4)-D-glucose + Water -> D-Glucose 6-phosphate + D-glucose  (cytosol)
   Genes: g.3016.peg.1170 or g.3016.peg.1170

27. aldose 1-epimerase (glucose), reversible (GALM1r)
   beta D-glucose <-> D-glucose  (cytosol)
   Genes: g.3016.peg.2022

28. Hexokinase (D-Glucose:ATP) (HEX1), EC 2.7.1.1, 2.7.1.2
   ATP + D-glucose -> ADP + D-Glucose 6-phosphate + proton  (cytosol)
   Genes: 698737.3.peg.1306

29. Enolase (ENO), EC 4.2.1.11
   D-Glycerate 2-phosphate <-> Water + Phosphoenolpyruvate  (cytosol)
   Genes: 698737.3.peg.1990

30. Pyruvate Kinase (PYK), EC 2.7.1.40
   ADP + proton + Phosphoenolpyruvate -> ATP + pyruvate  (cytosol)
   Genes: g.3016.peg.156

31. L-Lactate Dehydrogenase (LDH_L), EC 1.1.1.27
   (S)-lactate + Nicotinamide adenine dinucleotide <-> proton + Nicotinamide adenine dinucleotide - reduced + pyruvate  (cytosol)
   Genes: (g.3016.peg.1164 or g.3016.peg.1612) or (g.3016.peg.1164 or g.3016.peg.1612)

32. Pyruvate,phosphate dikinase. (PPDK), EC 2.7.9.1
   ATP + hydrogenphosphate + pyruvate -> AMP + proton + Phosphoenolpyruvate + Diphosphate  (cytosol)
   Genes: g.3016.peg.1545

33. fructose-1-phosphate kinase (FRUK), EC 2.7.1.56
   ATP + D-Fructose 1-phosphate -> ADP + D-Fructose 1,6-bisphosphate + proton  (cytosol)
   Genes: 698737.3.peg.2072

34. ATPD-glucose 6-phosphotransferase (HEXb)
   ATP + beta D-glucose -> ADP + beta-D-glucose 6-phosphate + proton  (cytosol)
   Genes: g.3016.peg.392

35. Phosphoenolpyruvate Carboxykinase (GTP) (PEPCK)
   GTP + Oxaloacetate -> carbon dioxide + GDP + Phosphoenolpyruvate  (cytosol)
   Genes: g.3016.peg.112

36. Phosphofructokinase (PFK_2), EC 2.7.1.11, 2.7.1.144, 2.7.1.56
   ATP + D-Tagatose 6-phosphate -> ADP + proton + D-Tagatose 1,6-biphosphate  (cytosol)
   Genes: (g.3016.peg.1875 and g.3016.peg.2170) or g.3016.peg.75 or g.3016.peg.1726